One subsystem of A_putredinis (behzadk/ParaGEM), a genome-scale metabolic model of an organism or community that the file does not name: 4 reactions and 2 genes.
The model file names no subsystems; reactions are grouped by the subsystem or pathway that their identifiers have in BiGG, VMH, KEGG or MetaCyc, so a group may be only a fragment of its pathway.

- Acetyl-CoA + Decanoyl CoA ⇌ 3-Oxododecanoyl-CoA + Coenzyme A in the cytosol. Acetyl CoA C acyltransferase  decanoyl CoA (EC 2.3.1.16), no gene assigned.
- Acetyl-CoA + Dodecanoyl CoA n C120CoA ⇌ 3-Oxotetradecanoyl-CoA + Coenzyme A in the cytosol. Acetyl CoA C acyltransferase  dodecanoyl CoA, no gene assigned.
- Nicotinamide adenine dinucleotide + Decanoyl CoA ⇌ Trans-Dec-2-enoyl-CoA + H+ + Nicotinamide adenine dinucleotide - reduced in the cytosol. Acyl CoA dehydrogenase  decanoyl CoA (EC 1.1.1, 1.3.99.3), encoded by EDS03985_1 or EDS04418_1.
- Nicotinamide adenine dinucleotide + Dodecanoyl CoA n C120CoA ⇌ H+ + Nicotinamide adenine dinucleotide - reduced + Trans Dodec 2 enoyl CoA in the cytosol. Acyl CoA dehydrogenase  dodecanoyl CoA, encoded by EDS03985_1 or EDS04418_1.

Genes: EDS03985_1, EDS04418_1

Subsystem: Lipids